R_reduced_model_CF_ZeLa_P4_Bio145 (LewisLabUCSD/iCHO3K): LYSINE METABOLISM
Organism: an organism or community that the file does not name
26 reactions and 51 genes.

1. Delta-1-Piperideine-6-carboxylate dehydrogenase (THP2CDH)
   h2o + NAD+ + 2,3,4,5-tetrahydropyridine-2-carboxylate <=> 2 H+ + NADH + l 2 aminoadipate 6 semialdehyde c6h11no3  (cytosol)
   Genes: Aldh7a1

2. AAPSAS
   H+ + h2o + 2,3,4,5-tetrahydropyridine-2-carboxylate <=> l 2 aminoadipate 6 semialdehyde c6h11no3  (cytosol)
   Genes: Aldh7a1

3. L-2-Aminoadipate-6-semialdehyde:NAD+ 6-oxidoreductase Lysine degradation EC:1.2.1.31 (AASAD3)
   h2o + NAD+ + l 2 aminoadipate 6 semialdehyde c6h11no3 <=> 2 H+ + NADH + l 2 aminoadipate c6h10no4  (cytosol)
   Genes: Aldh7a1

4. L-2-aminoadipate shuttle (cytosol/mitochondria) (2AMADPTm)
   2-oxoglutarate [mitochondrion] + l 2 aminoadipate c6h10no4 [cytosol] <=> 2-oxoglutarate [cytosol] + l 2 aminoadipate c6h10no4 [mitochondrion]
   Genes: Slc25a21

5. 2-aminoadipate transaminase (r0450), EC 2.6.1.39
   2-oxoglutarate + l 2 aminoadipate c6h10no4 <=> l-glutamate(1-) + 2 oxoadipate c6h6o5  (mitochondrion)
   Genes: Aadat

6. 2-Oxoadipate:lipoamde 2-oxidoreductase(decarboxylating and acceptor-succinylating) (mitochondria) (2OXOADOXm), EC 1.2.1.52, 1.2.4.2, 1.8.1.4
   CoA + NAD+ + 2 oxoadipate c6h6o5 => NADH + co2 + glutaryl coenzyme a  (mitochondrion)
   Genes: (Ogdh and Dlst and Dld) or (Ogdhl and Dlst and Dld) or (Dhtkd1 and Dlst and Dld)

7. N6-(L-1,3-Dicarboxypropyl)-L-lysine:NAD+ oxidoreductase; N6-(L-1,3-Dicarboxypropyl)-L-lysine:NAD+ oxidoreductase (L-glutamate-forming) Lysine degradation EC:1.5.1.9 (r0525)
   h2o + NAD+ + l-saccharopinate(1-) <=> H+ + l-glutamate(1-) + NADH + l 2 aminoadipate 6 semialdehyde c6h11no3  (mitochondrion)
   Genes: Sccpdh or Aass

8. L-aminoadipate-semialdehyde dehydrogenase (NADH), mitochondrial (AASAD3m), EC 1.2.1.31
   h2o + NAD+ + l 2 aminoadipate 6 semialdehyde c6h11no3 => 2 H+ + NADH + l 2 aminoadipate c6h10no4  (mitochondrion)
   Genes: Aldh7a1

9. 2-aminoadipate transaminase, irreversible (AATAi)
   2-oxoglutarate + l 2 aminoadipate c6h10no4 <=> l-glutamate(1-) + 2 oxoadipate c6h6o5  (cytosol)
   Genes: Aadat

10. 4-Trimethylammoniobutanoate,2-oxoglutarate:oxygen oxidoreductase (3-hydroxylating) (BBHOX), EC 1.14.11.1
   o2 + 2-oxoglutarate + 4-trimethylammoniobutanoate => co2 + succinate + l-carnitine  (cytosol)
   Genes: Bbox1

11. Protein Lysine, 2-Oxoglutarate:Oxygen Oxidoreductase (5-Hydroxylating) (HMR_6983)
   H+ + o2 + 2-oxoglutarate + peptidyl-l-lysine => h2o + co2 + succinate + 5-Hydroxylysine  (cytosol)
   Genes: Plod1 or Plod3 or Plod2 or Cercam

12. hydroxylysine kinase (HOLYSK), EC 2.7.1.81
   gtp c10h12n5o14p3 + 5-Hydroxylysine => gdp c10h12n5o11p2 + 5-phosphonooxy-l-lysine  (cytosol)
   Genes: Hykk

13. 5-phosphonooxy-L-lysine phosphate-lyase (AGXT2L2), EC 4, 4.2.3.134
   h2o + 5-phosphonooxy-l-lysine => ammonium + phosphate + l 2 aminoadipate 6 semialdehyde c6h11no3  (cytosol)
   Genes: Phykpl

14. trimethyllysine dioxygenase (TMLYSOX), EC 1.14.11.8
   o2 + 2-oxoglutarate + n6,n6,n6-trimethyl-l-lysine => co2 + succinate + 3-hydroxy-n6,n6,n6-trimethyl-l-lysine  (cytosol)
   Genes: Tmlhe

15. glycine hydroxymethyltransferase (GHMT3), EC 4.1.2.-
   H+ + 3-hydroxy-n6,n6,n6-trimethyl-l-lysine => glycine + 4-trimethylammoniobutanal  (cytosol)
   Genes: Shmt1

16. 4-trimethylaminobutyraldehyde dehydrogenase (TMABADH), EC 1.2.1.47
   h2o + NAD+ + 4-trimethylammoniobutanal => 2 H+ + NADH + 4-trimethylammoniobutanoate  (cytosol)
   Genes: Aldh9a1

17. HMR 6975 (HMR_6975)
   s-adenosyl-l-methionine + peptidyl-l-lysine => s-adenosyl-l-homocysteine + protein n6-methyl-l-lysine  (cytosol)
   Genes: Kmt2e or Kmt2c or Setd1a or Suv39h1 or Dot1l or Kmt2b or Nsd2 or Kmt5b or Ash1l or Kmt2a or Kmt5c or Setdb2 or Setd1b or Setdb1 or Setd7 or Nsd3 or Suv39h2 or Nsd1 or Kmt2d or Ehmt1 or Setd2 or Kmt5a or Smyd3 or Ehmt2

18. S-Adenosyl-L-Methionine:Cytochrome-C-L-Lysine N6-Methyltransferase (HMR_6976)
   s-adenosyl-l-methionine + protein n6-methyl-l-lysine => s-adenosyl-l-homocysteine + protein n6,n6-dimethyl-l-lysine  (cytosol)
   Genes: Kmt2e or Kmt2c or Setd1a or Suv39h1 or Dot1l or Kmt2b or Nsd2 or Kmt5b or Ash1l or Kmt2a or Kmt5c or Setdb2 or Setd1b or Setdb1 or Setd7 or Nsd3 or Suv39h2 or Nsd1 or Kmt2d or Ehmt1 or Setd2 or Kmt5a or Smyd3 or Ehmt2

19. S-Adenosyl-L-Methionine:Cytochrome-C-L-Lysine N6-Methyltransferase (HMR_6977)
   s-adenosyl-l-methionine + protein n6,n6-dimethyl-l-lysine => s-adenosyl-l-homocysteine + protein n6,n6,n6-trimethyl-l-lysine  (cytosol)
   Genes: Kmt2e or Kmt2c or Setd1a or Suv39h1 or Dot1l or Kmt2b or Nsd2 or Kmt5b or Ash1l or Kmt2a or Kmt5c or Setdb2 or Setd1b or Setdb1 or Setd7 or Nsd3 or Suv39h2 or Nsd1 or Kmt2d or Ehmt1 or Setd2 or Kmt5a or Smyd3 or Ehmt2

20. Signal Peptidase I (HMR_6978)
   h2o + protein n6,n6,n6-trimethyl-l-lysine => H+ + n6,n6,n6-trimethyl-l-lysine  (cytosol)
   Genes: Spcs1 or Spcs2 or LOC100766720 or Sec11a or Sec11c

21. L-lysine oxidase, peroxisomal (LYSOXp), EC 1.4.3.14
   h2o + o2 + l-lysinium(1+) => hydrogen peroxide + ammonium + 6-amino-2-oxohexanoate  (peroxisome)

22. PPD2CSPp
   6-amino-2-oxohexanoate => h2o + delta1-piperideine-2-carboxylate  (peroxisome)

23. delta1-piperideine-2-carboxylate reductase, perixosomal (1PPDCRp), EC 1.5.1.1, 1.5.1.21
   H+ + NADH + delta1-piperideine-2-carboxylate => NAD+ + l-pipecolic acid; piperidine-2-carboxylic acid  (peroxisome)
   Genes: Crym

24. L-pipecolate oxidase, peroxisomal (LPCOXp), EC 1.5.3.7
   o2 + l-pipecolic acid; piperidine-2-carboxylic acid => hydrogen peroxide + H+ + 2,3,4,5-tetrahydropyridine-2-carboxylate  (peroxisome)
   Genes: Pipox

25. saccharopine dehydrogenase (NADP, L-lysine forming), mitochondrial (SACCD3m), EC 1.5.1.8
   H+ + 2-oxoglutarate + NADPH + l-lysinium(1+) => h2o + NADP+ + l-saccharopinate(1-)  (mitochondrion)
   Genes: Aass

26. saccharopine dehydrogenase (NAD, L-glutamate forming), mitochondrial (SACCD4m), EC 1.5.1.10, 1.5.1.9
   h2o + NADP+ + l-saccharopinate(1-) => H+ + l-glutamate(1-) + NADPH + l 2 aminoadipate 6 semialdehyde c6h11no3  (mitochondrion)
   Genes: Sccpdh or Aass

Genes: Aldh7a1, Crym, Slc25a21, Ogdh, Dlst, Dld, Ogdhl, Dhtkd1, Aadat, Phykpl, Bbox1, Shmt1, Kmt2e, Kmt2c, Setd1a, Suv39h1, Dot1l, Kmt2b, Nsd2, Kmt5b, Ash1l, Kmt2a, Kmt5c, Setdb2, Setd1b, Setdb1, Setd7, Nsd3, Suv39h2, Nsd1, Kmt2d, Ehmt1, Setd2, Kmt5a, Smyd3, Ehmt2, Spcs1, Spcs2, LOC100766720, Sec11a, Sec11c, Plod1, Plod3, Plod2, Cercam, Hykk, Pipox, Sccpdh, Aass, Aldh9a1, Tmlhe